GCF_022845735.1 (pascalaldo/bigg_models_data): Nucleotides
Organism: an organism or community that the file does not name
3 reactions and 2 genes.
The model file names no subsystems; reactions are grouped by the subsystem or pathway that their identifiers have in BiGG, VMH, KEGG or MetaCyc, so a group may be only a fragment of its pathway.

1. Adenylate kinase (d form) (ADKd)
   DAMP + DATP <-> 2 DADP  (cytosol)
   Genes: CLOINNGCF_022845735_04090

2. ADPglucose diphosphatase (ADPGLC), EC 3.6.1.13, 3.6.1.21, 3.6.1.9
   ADPglucose + H2O -> AMP + D-Glucose 1-phosphate + 2 H+  (cytosol)

3. Nucleoside-diphosphate kinase (ATP dIDP) (NDPK10), EC 2.7.4.6
   ATP + DIDP; 2'-deoxyinosine-5'-diphosphate(3-) <-> ADP + DITP(4-)  (cytosol)
   Genes: CLOINNGCF_022845735_19405